Transport, solvent extrusion in an organism or community that the file does not name
Subsystem of Ponti (uditakankananonononono/mega27-02-virtual-cell), a genome-scale metabolic model of an organism or community that the file does not name. It holds 16 reactions and 7 genes.
The model file names no subsystems; reactions are grouped by the subsystem or pathway that their identifiers have in BiGG, VMH, KEGG or MetaCyc, so a group may be only a fragment of its pathway.

- Ampicillin [cytosol] + H+ [periplasm] → Ampicillin [extracellular space] + H+ [cytosol]. Ampicilin  transport out via proton antiport TtgABC system  cytoplasmexternal, encoded by (CA264_04390 and CA264_04395) or (CA264_08720 and CA264_08725 and CA264_08730).
- Ampicillin [periplasm] + H+ [periplasm] → Ampicillin [extracellular space] + H+ [cytosol]. Ampicilin  transport out via proton antiport TtgABC system  periplasmexternal, encoded by (CA264_04390 and CA264_04395) or (CA264_08720 and CA264_08725 and CA264_08730).
- Chloramphenicol [cytosol] + H+ [periplasm] → Chloramphenicol [extracellular space] + H+ [cytosol]. Chloramphenicol extrusion, encoded by (CA264_04390 and CA264_04395) or (CA264_08720 and CA264_08725 and CA264_08730).
- Formaldehyde [cytosol] + H+ [periplasm] → Formaldehyde [extracellular space] + H+ [cytosol]. Formaldehyde extrusion pump, encoded by CA264_03655 and CA264_08730.
- H+ [periplasm] + Indole 3 acetate [cytosol] → H+ [cytosol] + Indole 3 acetate [periplasm]. Indole 3 acetic acid export  periplasm, no gene assigned.
- H+ [periplasm] + Indole [cytosol] → H+ [cytosol] + Indole [extracellular space]. Indole transport out via proton antiport  cytosolexternal, encoded by (CA264_04390 and CA264_04395) or (CA264_08720 and CA264_08725 and CA264_08730).
- H+ [periplasm] + Indole [periplasm] → H+ [cytosol] + Indole [extracellular space]. Indole transport out via proton antiport  periplasmexternal, encoded by (CA264_04390 and CA264_04395) or (CA264_08720 and CA264_08725 and CA264_08730).
- H+ [periplasm] + M-Xylene [cytosol] → H+ [cytosol] + M-Xylene [extracellular space]. M xylene  transport out via proton antiport  cytosolexternal, encoded by (CA264_04390 and CA264_04395) or (CA264_08720 and CA264_08725 and CA264_08730).
- H+ [periplasm] + M-Xylene [periplasm] → H+ [cytosol] + M-Xylene [extracellular space]. M xylene transport out via proton antiport  periplasmexternal, encoded by (CA264_04390 and CA264_04395) or (CA264_08720 and CA264_08725 and CA264_08730).
- H+ [periplasm] + P-methyltoluene [cytosol] → H+ [cytosol] + P-methyltoluene [extracellular space]. P xylene  transport out via proton antiport  cytosolexternal, encoded by (CA264_04390 and CA264_04395) or (CA264_08720 and CA264_08725 and CA264_08730).
- H+ [periplasm] + P-methyltoluene [periplasm] → H+ [cytosol] + P-methyltoluene [extracellular space]. P xylene transport out via proton antiport  periplasmexternal, encoded by (CA264_04390 and CA264_04395) or (CA264_08720 and CA264_08725 and CA264_08730).
- H+ [periplasm] + Toluene [cytosol] → H+ [cytosol] + Toluene [extracellular space]. Toluene  transport out via proton antiport  cytosolexternal, encoded by (CA264_04390 and CA264_04395) or (CA264_08720 and CA264_08725 and CA264_08730).
- H+ [periplasm] + Toluene [cytosol] → H+ [cytosol] + Toluene [periplasm]. Toluene  transport out via proton antiport  cytosolperiplasm, encoded by CA264_01830.
- H+ [periplasm] + Toluene [periplasm] → H+ [cytosol] + Toluene [extracellular space]. Toluene transport out via proton antiport  periplasmexternal, encoded by (CA264_04390 and CA264_04395) or (CA264_08720 and CA264_08725 and CA264_08730).
- H+ [periplasm] + Tetracycline [cytosol] → H+ [cytosol] + Tetracycline [extracellular space]. Tetracycline transport via TtgABC  system, encoded by (CA264_04390 and CA264_04395) or (CA264_08720 and CA264_08725 and CA264_08730).
- H+ [periplasm] + Tetracycline [cytosol] → H+ [cytosol] + Tetracycline [periplasm]. Tetracycline Efflux  MSF, encoded by CA264_01830.